Citric acid cycle in Actinobacillus pleuropneumoniae S8
Subsystem of AGORA2 Actinobacillus pleuropneumoniae S8, a genome-scale metabolic model of Actinobacillus pleuropneumoniae S8, version 2.01. It holds 16 reactions and 21 genes.

1. succinate dehyrdogenase (SUCD4), EC 1.3.99.1
   Flavin adenine dinucleotide reduced + Ubiquinone-8 <=> Flavin adenine dinucleotide oxidized + Ubiquinol-8  (cytosol)
   Genes: B838_RS0110075 and B838_RS0110080

2. 3-Carboxy-1-hydroxypropyl-ThPP:lipoamide (3CARLPDH), EC 1.2.4.2
   3-Carboxy-1-hydroxypropyl-ThPP + lipoamide <=> S-Succinyldihydrolipoamide + Thiamine diphosphate  (cytosol)
   Genes: 1224142.3.1727_11.peg or 1224142.3.1728_12.peg

3. 2-oxoglutarate dehydrogenase (r0163c), EC 1.2.4.2
   2-Oxoglutarate + proton + Thiamine diphosphate => 3-Carboxy-1-hydroxypropyl-ThPP + Carbon dioxide  (cytosol)
   Genes: 1224142.3.1727_11.peg or 1224142.3.1728_12.peg

4. fumarate reductase (FRD2), EC 1.3.99.1
   Fumarate + Menaquinol 8 => Menaquinone 8 + Succinate  (cytosol)
   Genes: 1224142.3.1962_24.peg or 1224142.3.1963_26.peg

5. Malate dehydrogenase (menaquinone 8 as acceptor) (MDH3), EC 1.1.5.4
   L-malate + Menaquinone 8 => Menaquinol 8 + Oxaloacetate  (cytosol)
   Genes: 1224142.3.1631_40.peg

6. Malate Dehydrogenase (MDH), EC 1.1.1.299, 1.1.1.37
   L-malate + Nicotinamide adenine dinucleotide <=> proton + Nicotinamide adenine dinucleotide - reduced + Oxaloacetate  (cytosol)
   Genes: 1224142.3.576_38.peg

7. ITP oxaloacetate carboxy lyase adding ITP phosphoenolpyruvate forming, irreversible (OAACLi)
   ITP(3-) + Oxaloacetate => Carbon dioxide + IDP(3-) + Phosphoenolpyruvate  (cytosol)
   Genes: B838_RS0101725 or coaBC

8. phosphoenolpyruvate carboxykinase (PPCK), EC 4.1.1.49
   ATP + Oxaloacetate => ADP + Carbon dioxide + Phosphoenolpyruvate  (cytosol)
   Genes: B838_RS0100620

9. succinate dehydrogenase (SUCD1), EC 1.3.5.2
   Flavin adenine dinucleotide oxidized + Succinate <=> Flavin adenine dinucleotide reduced + Fumarate  (cytosol)
   Genes: (unknown gene and B838_RS0110080 and B838_RS0110075) or (frdD or B838_RS0110090) or frdA or (frdC or B838_RS0110085)

10. fumarate reductase (FRD3), EC 1.3.99.1
   2-Demethylmenaquinol 8 + Fumarate => 2-Demethylmenaquinone 8 + Succinate  (cytosol)
   Genes: 1224142.3.1962_24.peg or 1224142.3.1963_26.peg

11. succinyl-CoA synthetase (ADP-forming) (SUCOAS), EC 6.2.1.5
   ATP + Coenzyme A + Succinate <=> ADP + hydrogenphosphate + Succinyl-CoA  (cytosol)
   Genes: 1224142.3.1730_21.peg or 1224142.3.1731_20.peg

12. succinyl-CoA:enzyme N6-(dihydrolipoyl)lysine S-succinyltransferase, irreversible (r0556ci)
   dihydrolipoamide + Succinyl-CoA => S-Succinyldihydrolipoamide + Coenzyme A  (cytosol)
   Genes: 1224142.3.1727_11.peg or 1224142.3.1728_12.peg

13. fumarate reductase (FRD7), EC 1.3.99.1
   Fumarate + Ubiquinol-8 => Ubiquinone-8 + Succinate  (cytosol)

14. Fumarase (FUM), EC 4.2.1.2
   Fumarate + Water <=> L-malate  (cytosol)
   Genes: 1224142.3.1435_36.peg

15. (S)-Malate:FAD oxidoreductase, irreversible (MALFADOi)
   Flavin adenine dinucleotide oxidized + L-malate => Flavin adenine dinucleotide reduced + Oxaloacetate  (cytosol)
   Genes: B838_RS0108305 or WP_005602054.1

16. Malate dehydrogenase (ubiquinone 8 as acceptor) (MDH2), EC 1.1.5.4
   L-malate + Ubiquinone-8 => Oxaloacetate + Ubiquinol-8  (cytosol)
   Genes: 1224142.3.1631_40.peg

Genes: 1224142.3.1727_11.peg, 1224142.3.1728_12.peg, 1224142.3.1962_24.peg, 1224142.3.1963_26.peg, 1224142.3.1435_36.peg, B838_RS0108305, WP_005602054.1, 1224142.3.576_38.peg, 1224142.3.1631_40.peg, B838_RS0101725, coaBC, B838_RS0100620, B838_RS0110080, B838_RS0110075, frdD, B838_RS0110090, frdA, frdC, B838_RS0110085, 1224142.3.1730_21.peg, 1224142.3.1731_20.peg